One subsystem of CfelisWinnie (maureencarey/paradigm), a genome-scale metabolic model of an organism or community that the file does not name: 3 reactions and 2 genes.
The model file names no subsystems; reactions are grouped by the subsystem or pathway that their identifiers have in BiGG, VMH, KEGG or MetaCyc, so a group may be only a fragment of its pathway.

1. FRDO2r, EC 1.18.1.6
   Reduced adrenal ferredoxin + 2 NADP+ → Oxidized adrenal ferredoxin + 2 NADPH  (cytosol)
   Genes: CF004220.mRNA-p1 [CF004220_._mRNA-p1]

2. FRDO3r
   Reduced adrenal ferredoxin + 2 NAD+ → Oxidized adrenal ferredoxin + 2 NADH  (cytosol)
   Genes: CF004220.mRNA-p1 [CF004220_._mRNA-p1]

3. CYTBD2
   2 H+ [cytosol] + Menaquinol 8 [cytosol] + 0.5 O2 [cytosol] → H2O [cytosol] + 2 H+ [extracellular space] + Menaquinone 8 [cytosol]
   Genes: CF002373.mRNA-p1 [CF002373_._mRNA-p1]

Subsystem: Redox Metabolism